A KEGG organism pathway
Organism: Caballeronia sp. NK8 (Prokaryotes > Bacteria > Betaproteobacteria > Caballeronia)
The steps and any description are KEGG's general ones. This genome's genes are matched to them by orthology.

Reaction sequence 1
1) Betaine => N,N-Dimethylglycine. Betaine + NADH + H+ + Oxygen <=> N,N-Dimethylglycine + NAD+ + Formaldehyde + H2O (R13016, EC 1.14.13.251). Catalysed by glycine betaine monooxygenase A: NK8_29720, NK8_58830; glycine betaine monooxygenase B: NK8_29730, NK8_53630.
2) N,N-Dimethylglycine => Sarcosine. N,N-Dimethylglycine + 2 Oxidized ferredoxin + H2O <=> Sarcosine + Formaldehyde + 2 Reduced ferredoxin + 2 H+ (R13028, EC 1.5.7.3). Catalysed by N,N-dimethylglycine/sarcosine dehydrogenase: NK8_29680; N,N-dimethylglycine/sarcosine dehydrogenase ferredoxin subunit: NK8_29690; N,N-dimethylglycine/sarcosine catabolism electron transfer flavoprotein subunit alpha: NK8_29700; N,N-dimethylglycine/sarcosine catabolism electron transfer flavoprotein subunit beta: NK8_29710.
3) Sarcosine => Glycine. Sarcosine + H2O + Oxygen <=> Glycine + Formaldehyde + Hydrogen peroxide (R00610, EC 1.5.3.1). Catalysed by sarcosine oxidase, subunit alpha: NK8_29560; sarcosine oxidase, subunit beta: NK8_29540; sarcosine oxidase, subunit delta: NK8_29550; sarcosine oxidase, subunit gamma: NK8_29570. Alternatively: Sarcosine + Tetrahydrofolate + Oxygen <=> Glycine + 5,10-Methylenetetrahydrofolate + Hydrogen peroxide (R12967, EC 1.5.3.24). Catalysed by sarcosine oxidase, subunit alpha: NK8_29560; sarcosine oxidase, subunit beta: NK8_29540; sarcosine oxidase, subunit delta: NK8_29550; sarcosine oxidase, subunit gamma: NK8_29570. Alternatively: Sarcosine + 2 Oxidized ferredoxin + H2O <=> Glycine + Formaldehyde + 2 Reduced ferredoxin + 2 H+ (R13029, EC 1.5.7.3). Catalysed by N,N-dimethylglycine/sarcosine dehydrogenase: NK8_29680; N,N-dimethylglycine/sarcosine dehydrogenase ferredoxin subunit: NK8_29690; N,N-dimethylglycine/sarcosine catabolism electron transfer flavoprotein subunit alpha: NK8_29700; N,N-dimethylglycine/sarcosine catabolism electron transfer flavoprotein subunit beta: NK8_29710.
4) Glycine <=> L-Serine. 5,10-Methylenetetrahydrofolate + Glycine + H2O <=> Tetrahydrofolate + L-Serine (R00945, EC 2.1.2.1). Catalysed by glycine hydroxymethyltransferase: NK8_22880, NK8_58910, NK8_81150.
5) L-Serine => Pyruvate. L-Serine <=> Pyruvate + Ammonia (R00220, EC 4.3.1.17, 4.3.1.19). Catalysed by L-serine dehydratase: NK8_27420, NK8_29530; threonine dehydratase: ilvA (NK8_02820), NK8_13730, eutB (NK8_38230).

Reaction sequence 2
1) L-Aspartate => 4-Phospho-L-aspartate. ATP + L-Aspartate <=> ADP + 4-Phospho-L-aspartate (R00480, EC 2.7.2.4). Catalysed by aspartate kinase: NK8_18000.
2) 4-Phospho-L-aspartate => L-Aspartate 4-semialdehyde. L-Aspartate 4-semialdehyde + Orthophosphate + NADP+ <=> 4-Phospho-L-aspartate + NADPH + H+ (R02291, EC 1.2.1.11). Catalysed by aspartate-semialdehyde dehydrogenase: asd (NK8_30540).
3) L-Aspartate 4-semialdehyde <=> L-Homoserine. L-Homoserine + NAD+ <=> L-Aspartate 4-semialdehyde + NADH + H+ (R01773, EC 1.1.1.3). Catalysed by homoserine dehydrogenase: NK8_13630. Alternatively: L-Homoserine + NADP+ <=> L-Aspartate 4-semialdehyde + NADPH + H+ (R01775, EC 1.1.1.3). Catalysed by homoserine dehydrogenase: NK8_13630.
4) L-Homoserine => O-Phospho-L-homoserine. ATP + L-Homoserine <=> ADP + O-Phospho-L-homoserine (R01771, EC 2.7.1.39). Catalysed by homoserine kinase type II: NK8_31080.
5) O-Phospho-L-homoserine => L-Threonine. O-Phospho-L-homoserine + H2O <=> L-Threonine + Orthophosphate (R01466, EC 4.2.3.1). Catalysed by threonine synthase: NK8_13640.

Reaction sequence 3
1) Ectoine => N(alpha)-Acetyl-L-2,4-diaminobutyrate. Ectoine + H2O <=> N(alpha)-Acetyl-L-2,4-diaminobutyrate (R09800, EC 3.5.4.44). Catalysed by ectoine hydrolase: doeA (NK8_38210).
2) N(alpha)-Acetyl-L-2,4-diaminobutyrate => L-2,4-Diaminobutanoate. N(alpha)-Acetyl-L-2,4-diaminobutyrate + H2O <=> L-2,4-Diaminobutanoate + Acetate (R09801, EC 3.5.1.125). Catalysed by N2-acetyl-L-2,4-diaminobutanoate deacetylase: doeB (NK8_38200).
3) L-2,4-Diaminobutanoate => L-Aspartate 4-semialdehyde. L-Glutamate + L-Aspartate 4-semialdehyde <=> 2-Oxoglutarate + L-2,4-Diaminobutanoate (R06977, EC 2.6.1.76). Catalysed by L-2,4-diaminobutyrate transaminase: NK8_38160.
4) L-Aspartate 4-semialdehyde => L-Aspartate. L-Aspartate 4-semialdehyde + NAD+ + H2O <=> L-Aspartate + NADH + H+ (R09805, EC 1.2.1.-). Catalysed by aspartate-semialdehyde dehydrogenase: NK8_38170.

Reaction sequence 4
1) 3-Phospho-D-glycerate <=> 3-Phosphonooxypyruvate. 3-Phospho-D-glycerate + NAD+ <=> 3-Phosphonooxypyruvate + NADH + H+ (R01513, EC 1.1.1.95). Catalysed by D-3-phosphoglycerate dehydrogenase / 2-oxoglutarate reductase: NK8_00150, NK8_51510, NK8_73680, NK8_76260.
2) 3-Phosphonooxypyruvate <=> O-Phospho-L-serine. O-Phospho-L-serine + 2-Oxoglutarate <=> 3-Phosphonooxypyruvate + L-Glutamate (R04173, EC 2.6.1.52). Catalysed by phosphoserine aminotransferase: serC (NK8_20850).
3) O-Phospho-L-serine => L-Serine. O-Phospho-L-serine + H2O <=> L-Serine + Orthophosphate (R00582, EC 3.1.3.3). Catalysed by phosphoserine phosphatase: serB (NK8_15740).

Reaction sequence 5
1) Choline => Betaine aldehyde. Choline + Acceptor <=> Betaine aldehyde + Reduced acceptor (R01025, EC 1.1.99.1). Catalysed by choline dehydrogenase: betA (NK8_29610), betA (NK8_48290).
2) Betaine aldehyde => Betaine. Betaine aldehyde + NAD+ + H2O <=> Betaine + NADH + 2 H+ (R02565, EC 1.2.1.8). Catalysed by betaine-aldehyde dehydrogenase: betB (NK8_29620), NK8_45250, NK8_47220, NK8_80960. Alternatively: Betaine aldehyde + NADP+ + H2O <=> Betaine + NADPH + 2 H+ (R02566, EC 1.2.1.8). Catalysed by betaine-aldehyde dehydrogenase: betB, NK8_45250, NK8_47220, NK8_80960.

Reaction sequence 6
1) Glycine + Lipoylprotein <=> [Protein]-S8-aminomethyldihydrolipoyllysine + CO2 (R03425, EC 1.4.4.2). Catalysed by glycine cleavage system P protein (glycine dehydrogenase): gcvP (NK8_27440).
2) [Protein]-S8-aminomethyldihydrolipoyllysine + Tetrahydrofolate <=> Dihydrolipoylprotein + 5,10-Methylenetetrahydrofolate + Ammonia (R04125, EC 2.1.2.10). Catalysed by glycine cleavage system T protein (aminomethyltransferase): gcvT (NK8_27460).
3) Dihydrolipoylprotein => Lipoylprotein. Dihydrolipoylprotein + NAD+ <=> Lipoylprotein + NADH + H+ (R03815, EC 1.8.1.4). Catalysed by dihydrolipoyl dehydrogenase: lpdA (NK8_09860), lpdA (NK8_16800), NK8_34770, NK8_41130, lpdA (NK8_64840).
4) From the substrate of step 2: Glycine + Tetrahydrofolate => Ammonia + 5,10-Methylenetetrahydrofolate. Glycine + Tetrahydrofolate + NAD+ <=> 5,10-Methylenetetrahydrofolate + Ammonia + CO2 + NADH + H+ (R01221, EC 1.4.1.27). Catalysed by glycine cleavage system P protein (glycine dehydrogenase): gcvP; dihydrolipoyl dehydrogenase: lpdA, NK8_34770, NK8_41130; glycine cleavage system T protein (aminomethyltransferase): gcvT; glycine cleavage system H protein: gcvH (NK8_27450).

Further reactions
  5-Hydroxyectoine <=> (2S,3S)-2-Acetamido-3-hydroxy-4-aminobutyrate. 5-Hydroxyectoine + H2O <=> (2S,3S)-2-Acetamido-3-hydroxy-4-aminobutyrate (R13638, EC 3.5.4.44). Catalysed by ectoine hydrolase: doeA.
  (2S,3S)-2-Acetamido-3-hydroxy-4-aminobutyrate => 4-Amino-L-allothreonine. (2S,3S)-2-Acetamido-3-hydroxy-4-aminobutyrate + H2O <=> 4-Amino-L-allothreonine + Acetate (R13639, EC 3.5.1.125). Catalysed by N2-acetyl-L-2,4-diaminobutanoate deacetylase: doeB.
  L-Threonine <=> Glycine. L-Threonine <=> Glycine + Acetaldehyde (R00751, EC 4.1.2.48). Catalysed by threonine aldolase: ltaE (NK8_11980), NK8_19040, NK8_69780.
  Glycine <=> L-2-Amino-3-oxobutanoic acid. Acetyl-CoA + Glycine <=> CoA + L-2-Amino-3-oxobutanoic acid (R00371, EC 2.3.1.29). Catalysed by glycine C-acetyltransferase: NK8_42910.
  Aminoacetone => Methylglyoxal. Aminoacetone + H2O + Oxygen <=> Methylglyoxal + Ammonia + Hydrogen peroxide (R02529, EC 1.4.3.4). Catalysed by monoamine oxidase: NK8_68810, NK8_68910, NK8_84350, NK8_84460.
  Glycine <=> Glyoxylate. Glycine + 2-Oxoglutarate <=> Glyoxylate + L-Glutamate (R00372, EC 2.6.1.44). Catalysed by alanine-glyoxylate transaminase / serine-glyoxylate transaminase / serine-pyruvate transaminase: NK8_60350.
  Creatine => Sarcosine. Creatine + H2O <=> Sarcosine + Urea (R01566, EC 3.5.3.3). Catalysed by creatinase: NK8_80710.
  Glycine <=> L-Allothreonine. L-Allothreonine <=> Glycine + Acetaldehyde (R06171, EC 4.1.2.48). Catalysed by threonine aldolase: ltaE, NK8_19040, NK8_69780.
  L-Allothreonine => L-2-Amino-3-oxobutanoic acid. L-Allothreonine + NADP+ <=> L-2-Amino-3-oxobutanoic acid + NADPH + H+ (R10851, EC 1.1.1.381). Catalysed by 3-hydroxy acid dehydrogenase / malonic semialdehyde reductase: ydfG (NK8_22890).
  L-Threonine => 2-Oxobutanoate. L-Threonine <=> 2-Oxobutanoate + Ammonia (R00996, EC 4.3.1.19). Catalysed by threonine dehydratase: ilvA, NK8_13730, eutB.
  L-Threonine => L-2-Amino-3-oxobutanoic acid. L-Threonine + NAD+ <=> L-2-Amino-3-oxobutanoic acid + NADH + H+ (R01465, EC 1.1.1.103). Catalysed by threonine 3-dehydrogenase: tdh (NK8_42900).
  L-Serine <=> Hydroxypyruvate. L-Serine + Pyruvate <=> Hydroxypyruvate + L-Alanine (R00585, EC 2.6.1.51). Catalysed by alanine-glyoxylate transaminase / serine-glyoxylate transaminase / serine-pyruvate transaminase: NK8_60350.
  L-Serine <=> Glycine. L-Serine + Glyoxylate <=> Hydroxypyruvate + Glycine (R00588, EC 2.6.1.45). Catalysed by alanine-glyoxylate transaminase / serine-glyoxylate transaminase / serine-pyruvate transaminase: NK8_60350.
  L-Serine => Phosphatidylserine. CDP-diacylglycerol + L-Serine <=> CMP + Phosphatidylserine (R01800, EC 2.7.8.8). Catalysed by CDP-diacylglycerol---serine O-phosphatidyltransferase: pssA (NK8_18460), pssA (NK8_52420).
  L-Serine => L-Tryptophan. L-Serine + Indoleglycerol phosphate <=> L-Tryptophan + D-Glyceraldehyde 3-phosphate + H2O (R02722, EC 4.2.1.20). Catalysed by tryptophan synthase alpha chain: NK8_30600; tryptophan synthase beta chain: trpB (NK8_30580).
  D-Glycerate <=> Hydroxypyruvate. D-Glycerate + NAD+ <=> Hydroxypyruvate + NADH + H+ (R01388, EC 1.1.1.29, 1.1.1.81). Catalysed by glycerate dehydrogenase: NK8_43550, NK8_46630; glyoxylate/hydroxypyruvate/2-ketogluconate reductase: NK8_15360, NK8_20140; glyoxylate/hydroxypyruvate reductase: NK8_00790, NK8_78720.
  D-Glycerate <=> Hydroxypyruvate. D-Glycerate + NADP+ <=> Hydroxypyruvate + NADPH + H+ (R01392, EC 1.1.1.79, 1.1.1.81). Catalysed by glyoxylate/hydroxypyruvate/2-ketogluconate reductase: NK8_15360, NK8_20140; glyoxylate/hydroxypyruvate reductase: NK8_00790, NK8_78720.
  D-Glycerate => 2-Phospho-D-glycerate. D-Glycerate + ATP <=> 2-Phospho-D-glycerate + ADP (R08572, EC 2.7.1.165). Catalysed by glycerate 2-kinase: NK8_13900.
  2-Phospho-D-glycerate <=> 3-Phospho-D-glycerate (R01518, EC 5.4.2.11). Catalysed by 2,3-bisphosphoglycerate-dependent phosphoglycerate mutase: gpmA (NK8_01920); 2,3-bisphosphoglycerate-dependent phosphoglycerate mutase: NK8_03230.

Name of this pathway: Glycine, serine and threonine metabolism - Caballeronia sp. NK8
KEGG pathway cabk00260
Class: Metabolism > Amino acid metabolism

Serine is derived from 3-phospho-D-glycerate, an intermediate of glycolysis, and glycine is derived from serine. Threonine is an essential amino acid, which animals cannot synthesize. In bacteria and plants, threonine is derived from aspartate.

Modules complete in this genome
  Serine biosynthesis, glycerate-3P => serine (M00020)
  Threonine biosynthesis, aspartate => homoserine => threonine (M00018)
  Betaine biosynthesis, choline => betaine (M00555)
  Glycine cleavage system (M00621)
  Betaine degradation, bacteria, betaine => pyruvate (M00975)
  Ectoine degradation, ectoine => aspartate (M00919)
